SRR9220470.asm1 (Gibbons-Lab/2021_microbiome_course_data): Fatty acid activation
Organism: an organism or community that the file does not name
7 reactions and 6 genes.
The model file names no subsystems; reactions are grouped by the subsystem or pathway that their identifiers have in BiGG, VMH, KEGG or MetaCyc, so a group may be only a fragment of its pathway.

- ATP + CoA + Hexadecanoate (n-C16:0) → AMP + Palmitoyl-CoA (n-C16:0CoA) + Diphosphate in the cytosol. Fatty acid  CoA ligase  hexadecanoate (EC 6.2.1.3), encoded by k141_16_1 or k141_2_290 or k141_2_351 or k141_2_472 or k141_9_98.
- ATP + CoA + Hexadecenoate (n-C16:1) → AMP + Hexadecenoyl-CoA (n-C16:1CoA) + Diphosphate in the cytosol. Fatty acid  CoA ligase  hexadecenoate, encoded by k141_16_1 or k141_2_290 or k141_2_351 or k141_2_472 or k141_9_98.
- ATP + CoA + Octadecanoate (n-C18:0) → AMP + Diphosphate + Stearoyl-CoA (n-C18:0CoA) in the cytosol. Fatty acid  CoA ligase  octadecanoate (EC 6.2.1.3), encoded by k141_16_1 or k141_2_290 or k141_2_351 or k141_2_472 or k141_9_98.
- ATP + CoA + Octadecenoate (n-C18:1) → AMP + Octadecenoyl-CoA (n-C18:1CoA) + Diphosphate in the cytosol. Fatty acid  CoA ligase  octadecenoate, encoded by k141_15_459 or k141_16_1 or k141_2_290 or k141_2_351 or k141_2_472 or k141_9_98.
- ATP + CoA + Vaccenic acid → AMP + Diphosphate + Vaccenyl coenzyme A in the cytosol. Fatty-acid--CoA ligase, encoded by k141_2_351 or k141_9_98.
- ATP + CoA + Linoleic acid (all cis C18:2) n-6 → AMP + Linoleic coenzyme A + Diphosphate in the cytosol. Linoleic acid:CoA ligase (AMP-forming) (EC 6.2.1.3), encoded by k141_16_1 or k141_2_290 or k141_2_351 or k141_2_472 or k141_9_98.
- ATP + CoA + Octanoate (n-C8:0) → AMP + Octanoyl-CoA (n-C8:0CoA) + Diphosphate in the cytosol. Fatty-acid--CoA ligase (octanoate) (EC 6.2.1.3), encoded by k141_16_1 or k141_2_290 or k141_2_351 or k141_2_472 or k141_9_98.

Genes: k141_16_1, k141_2_290, k141_2_351, k141_2_472, k141_9_98, k141_15_459